Cardiolipin Biosynthesis CL(18:2(9Z,12Z)/18:2(9Z,12Z)/22:6(4Z,7Z,10Z,13Z,16Z,19Z)/20:3(11Z,14Z,17Z)) (SMP0295650)

Organism: Mus musculus
Category: Metabolite Pathway / Metabolic

Summary:
Cardiolipin (CL) is an important component of the inner mitochondrial membrane where it constitutes about 20% of the total lipid composition. It is essential for the optimal function of numerous enzymes that are involved in mitochondrial energy metabolism (Wikipedia). Cardiolipin biosynthesis occurs mainly in the mitochondria, but there also exists an alternative synthesis route for CDP-diacylglycerol that takes place in the endoplasmic reticulum. This second route may supplement this pathway. All membrane-localized enzymes are coloured dark green in the image. First, dihydroxyacetone phosphate (or glycerone phosphate) from glycolysis is used by the cytosolic enzyme glycerol-3-phosphate dehydrogenase [NAD(+)] to synthesize sn-glycerol 3-phosphate. Second, the mitochondrial outer membrane enzyme glycerol-3-phosphate acyltransferase esterifies an acyl-group to the sn-1 position of sn-glycerol 3-phosphate to form 1-acyl-sn-glycerol 3-phosphate (lysophosphatidic acid or LPA). Third, the enzyme 1-acyl-sn-glycerol-3-phosphate acyltransferase converts LPA into phosphatidic acid (PA or 1,2-diacyl-sn-glycerol 3-phosphate) by esterifying an acyl-group to the sn-2 position of the glycerol backbone. PA is then transferred to the inner mitochondrial membrane to continue cardiolipin synthesis. Fourth, magnesium-dependent phosphatidate cytidylyltransferase catalyzes the conversion of PA into CDP-diacylglycerol. Fifth, CDP-diacylglycerol--glycerol-3-phosphate 3-phosphatidyltransferase synthesizes phosphatidylglycerophosphate (PGP). Sixth, phosphatidylglycerophosphatase and protein-tyrosine phosphatase dephosphorylates PGP to form phosphatidylglycerol (PG). Last, cardiolipin synthase catalyzes the synthesis of cardiolipin by transferring a phosphatidyl group from a second CDP-diacylglycerol to PG. It requires a divalent metal cation cofactor.

Reactions among these elements:
1. Dihydroxyacetone phosphate + NADH => Glycerol 3-phosphate + NAD; enzyme: Glycerol-3-phosphate dehydrogenase [NAD(+)], cytoplasmic (Gpd1)
2. Linoleoyl-CoA + Glycerol 3-phosphate => Coenzyme A + LysoPA(18:2(9Z,12Z)/0:0); enzyme: Glycerol-3-phosphate acyltransferase (Gpam), glycerol-3-phosphate acyltransferase
3. LysoPA(18:2(9Z,12Z)/0:0) + Linoleoyl-CoA => PA(18:2(9Z,12Z)/18:2(9Z,12Z)) + Coenzyme A; enzyme: 1-Acyl-sn-glycerol-3-phosphate acyltransferase epsilon (Agpat5)
4. Cytidine triphosphate + PA(18:2(9Z,12Z)/18:2(9Z,12Z)) => Pyrophosphate + CDP-DG(18:2(9Z,12Z)/18:2(9Z,12Z)); enzyme: Phosphatidate cytidylyltransferase 2 (Cds2)
5. CDP-DG(18:2(9Z,12Z)/18:2(9Z,12Z)) + Glycerol 3-phosphate => PGP(18:2(9Z,12Z)/18:2(9Z,12Z)) + Cytidine monophosphate; enzyme: CDP-diacylglycerol--glycerol-3-phosphate 3-phosphatidyltransferase, mitochondrial (Pgs1)

Proteins:
Glycerol-3-phosphate dehydrogenase [NAD(+)], cytoplasmic (Gpd1, P13707); Glycerol-3-phosphate dehydrogenase [NAD(+)], cytoplasmic (Gpd1, Q5DTS5); 1-Acyl-sn-glycerol-3-phosphate acyltransferase epsilon (Agpat5, Q9D1E8); 1-acyl-sn-glycerol-3-phosphate acyltransferase epsilon (Agpat5, Q8CGN6); Phosphatidate cytidylyltransferase 2 (Cds2, Q99L43); Phosphatidate cytidylyltransferase 2 (Cds2, Q6NSU1); CDP-diacylglycerol--glycerol-3-phosphate 3-phosphatidyltransferase, mitochondrial (Pgs1, Q8BHF7); CDP-diacylglycerol--glycerol-3-phosphate 3-phosphatidyltransferase, mitochondrial (Pgs1, Q8R4R7); Phosphatidylglycerophosphatase and protein-tyrosine phosphatase 1 (Ptpmt1, Q66GT5); Phosphatidylglycerophosphatase and protein-tyrosine phosphatase 1 (Ptpmt1, Q9D622); Glycerol-3-phosphate acyltransferase; Cardiolipin synthase

Genes in the diagram:
Gpam, Crls1

Metabolites:
CDP-DG(18:2(9Z,12Z)/18:2(9Z,12Z)); Coenzyme A; Cytidine monophosphate; Cytidine triphosphate; Dihydroxyacetone phosphate; Glycerol 3-phosphate; Hydrogen Ion; Linoleoyl-CoA; LysoPA(18:2(9Z,12Z)/0:0); NAD; NADH; PA(18:2(9Z,12Z)/18:2(9Z,12Z)); PG(16:0/16:0); PGP(18:2(9Z,12Z)/18:2(9Z,12Z)); Phosphate; Pyrophosphate; Water

References:
PMID 3027100, PMID 3755721, PMID 3015943, PMID 1721057, PMID 16682971, PMID 16141072